Steroid hormone biosynthesis in Aerococcus urinaehominis
Subsystem of 128944.3 (emmamglass/ProbioticsAndWomensHealth), a genome-scale metabolic model of Aerococcus urinaehominis. It holds 4 reactions and 2 genes.
The model file names no subsystems; reactions are grouped by the subsystem or pathway that their identifiers have in BiGG, VMH, KEGG or MetaCyc, so a group may be only a fragment of its pathway.
The model names genes by KEGG entries, such as auh:AWM75_00685. These are probably homologs, not this organism's own genes.

- Cortol + NAD <=> Urocortisol + NADH + H+ in the cytosol. Cortol:NAD+ oxidoreductase (EC 1.1.1.53), encoded by auh:AWM75_00685 or auh:AWM75_07335.
- Cortolone + NAD <=> Urocortisone + NADH + H+ in the cytosol. Cortolone:NAD+ oxidoreductase (EC 1.1.1.53), encoded by auh:AWM75_00685 or auh:AWM75_07335.
- 3alpha,20alpha,21-Trihydroxy-5beta-pregnane-11-one + NAD <=> 5beta-Pregnane-3alpha,21-diol-11,20-dione + NADH + H+ in the cytosol. 3Alpha,20Alpha,21-Trihydroxy-5Beta-Pregnane-11-One:Nad+ Oxidoreductase (EC 1.1.1.53), encoded by auh:AWM75_00685 or auh:AWM75_07335.
- Diol + NAD <=> 3alpha-Hydroxy-5beta-pregnane-20-one + NADH + H+ in the cytosol. Pregnanediol:NAD+ oxidoreductase (EC 1.1.1.53), encoded by auh:AWM75_00685 or auh:AWM75_07335.